Model Exported from COBRA Toolbox (emilpaulitz/PCM): MetaCyc:D-galactose degradation I (Leloir pathway)
Organism: an organism or community that the file does not name
5 reactions and 5 genes.

1. Phosphoglucomutase (PGM_h), EC 5.4.2.2
   beta-D-glucose 6-phosphate <-> Glucose 1-phosphate  (chloroplast)
   Genes: CFC21_056434 or lcl_CM022221.1_prot_KAF7047511.1_617 or lcl_CM022222.1_prot_KAF7052336.1_577

2. alpha-D-glucose 1,6-phosphomutase (R08639), EC 5.4.2.2
   2 H+, proton + Glucose 1-phosphate <-> D-Glucose 6-phosphate  (chloroplast)
   Genes: CFC21_056434

3. UDP-glucose:alpha-D-galactose-1-phosphate uridylyltransferase (R00955), EC 2.7.7.12
   UDP-Glucose + alpha-D-Galactose 1-phosphate <-> UDP-alpha-D-galactose + 2 H+, proton + Glucose 1-phosphate  (chloroplast)
   Note: Evidence and GPR from Uniprot or BRENDA

4. UDPG epimerase (UGE_h), EC 5.1.3.2
   UDP-Glucose <-> UDP-alpha-D-galactose  (chloroplast)

5. ATP:alpha-D-galactose 1-phosphotransferase (R01092), EC 2.7.1.6
   Adenosine 5-triphosphate + H+, proton + alpha-D-Galactose <-> Adenosine 5-diphosphate + alpha-D-Galactose 1-phosphate  (chloroplast)
   Genes: Potri.008G102800 or Potri.010G148100
   Note: Evidence and GPR from Uniprot or BRENDA

Genes: CFC21_056434, lcl_CM022221.1_prot_KAF7047511.1_617, lcl_CM022222.1_prot_KAF7052336.1_577, Potri.008G102800, Potri.010G148100